Glycine and Serine Metabolism in an organism or community that the file does not name
Subsystem of GCF_020709385.1 (pascalaldo/bigg_models_data), a genome-scale metabolic model of an organism or community that the file does not name. It holds 10 reactions and 17 genes.
The model file names no subsystems; reactions are grouped by the subsystem or pathway that their identifiers have in BiGG, VMH, KEGG or MetaCyc, so a group may be only a fragment of its pathway.

reaction | equation | compartment | EC | gene rule | PMID
AGTi: Alanine glyoxylate aminotransferase  irreversible | L-Alanine + Glyoxylate <-> Glycine + Pyruvate | cytosol | 2.6.1.44 | CLOINNGCF_020709385_06310 | -
GHMT2r: Glycine hydroxymethyltransferase, reversible | L-Serine + 5,6,7,8-Tetrahydrofolate <-> Glycine + H2O + 5,10-Methylenetetrahydrofolate | cytosol | 2.1.2.1 | CLOINNGCF_020709385_01545 | -
DSERDHr: D-serine dehydrogenase | Nicotinamide adenine dinucleotide phosphate + D-Serine <-> 2-Aminomalonate semialdehyde + H+ + Nicotinamide adenine dinucleotide phosphate - reduced | cytosol | - | CLOINNGCF_020709385_09775 | -
LSERDHr: L-serine dehydrogenase | Nicotinamide adenine dinucleotide phosphate + L-Serine <-> 2-Aminomalonate semialdehyde + H+ + Nicotinamide adenine dinucleotide phosphate - reduced | cytosol | 1.1.1.276 | CLOINNGCF_020709385_09775 | -
GLYCK2: Glycerate kinase | ATP + (R)-Glycerate -> D-Glycerate 2-phosphate + ADP + H+ | cytosol | 2.7.1.165, 2.7.1.31 | CLOINNGCF_020709385_02350 | -
HSDxi: Homoserine dehydrogenase  NADH   irreversible | L-Aspartate 4-semialdehyde + H+ + Nicotinamide adenine dinucleotide - reduced -> L-Homoserine + Nicotinamide adenine dinucleotide | cytosol | 1.1.1.3 | CLOINNGCF_020709385_11395 | -
PGCD: Phosphoglycerate dehydrogenase | 3-Phospho-D-glycerate + Nicotinamide adenine dinucleotide -> 3-Phosphohydroxypyruvate + H+ + Nicotinamide adenine dinucleotide - reduced | cytosol | 1.1.1.95 | CLOINNGCF_020709385_01755 or CLOINNGCF_020709385_01805 or CLOINNGCF_020709385_03430 or CLOINNGCF_020709385_06055 or CLOINNGCF_020709385_08240 or CLOINNGCF_020709385_08570 or (CLOINNGCF_020709385_08570 and CLOINNGCF_020709385_13205) | -
PSERT: Phosphoserine transaminase | 3-Phosphohydroxypyruvate + L-Glutamate -> 2-Oxoglutarate + O-Phospho-L-serine | cytosol | 2.6.1.52 | CLOINNGCF_020709385_03425 | -
PSP_L: Phosphoserine phosphatase (L-serine) | H2O + O-Phospho-L-serine -> Phosphate + L-Serine | cytosol | 3.1.3.3 | CLOINNGCF_020709385_01955 | -
SERD_L: L-serine deaminase | L-Serine -> Ammonium + Pyruvate | cytosol | 4.3.1.15, 4.3.1.17, 4.3.1.19 | CLOINNGCF_020709385_04785 or CLOINNGCF_020709385_12405 or CLOINNGCF_020709385_19260 | -

Genes: CLOINNGCF_020709385_06310, CLOINNGCF_020709385_09775, CLOINNGCF_020709385_01545, CLOINNGCF_020709385_02350, CLOINNGCF_020709385_11395, CLOINNGCF_020709385_01755, CLOINNGCF_020709385_01805, CLOINNGCF_020709385_03430, CLOINNGCF_020709385_06055, CLOINNGCF_020709385_08240, CLOINNGCF_020709385_08570, CLOINNGCF_020709385_13205, CLOINNGCF_020709385_03425, CLOINNGCF_020709385_01955, CLOINNGCF_020709385_04785, CLOINNGCF_020709385_12405, CLOINNGCF_020709385_19260